AGORA 1.03 Cellulosilyticum lentocellum DSM 5427: Exchange/demand reaction
Organism: Cellulosilyticum lentocellum DSM 5427
165 reactions and 118 genes.

1. Demand for ATP, Cytosolic
   ATP + H2O → ADP + H+ + phosphate  (cytosol)

2. DNA replication
   → DNA replication  (cytosol)
   Genes: g.2732.peg.2018 and g.2732.peg.2942 and g.2732.peg.2930 and g.2732.peg.333 and (g.2732.peg.1983 or g.2732.peg.820) and g.2732.peg.2768 and g.2732.peg.1261 and (g.2732.peg.1674 or g.2732.peg.2884) and g.2732.peg.1844 and (g.2732.peg.3244 or g.2732.peg.3211) and g.2732.peg.284 and unknown gene and g.2732.peg.654 and g.2732.peg.3879 and g.2732.peg.885 and g.2732.peg.1822 and unknown gene and g.2732.peg.2199 and (g.2732.peg.1753 or g.2732.peg.2504 or g.2732.peg.718 or g.2732.peg.1695) and g.2732.peg.2844 and g.2732.peg.2601 and unknown gene and (g.2732.peg.3195 or g.2732.peg.3804 or g.2732.peg.3845)

3. Protein biosynthesis
   → Protein biosynthesis  (cytosol)
   Genes: g.2732.peg.617 and g.2732.peg.754 and g.2732.peg.2086 and g.2732.peg.305 and g.2732.peg.1346 and g.2732.peg.167 and g.2732.peg.1992 and g.2732.peg.1316 and g.2732.peg.577 and g.2732.peg.2437 and g.2732.peg.3666 and g.2732.peg.1257 and unknown gene and (g.2732.peg.1003 or g.2732.peg.1201) and g.2732.peg.135 and g.2732.peg.614 and g.2732.peg.2412 and g.2732.peg.1755 and g.2732.peg.1488 and g.2732.peg.1521 and g.2732.peg.782 and g.2732.peg.3695 and g.2732.peg.877 and g.2732.peg.683 and g.2732.peg.1032 and g.2732.peg.2977 and g.2732.peg.289 and unknown gene and g.2732.peg.301 and (g.2732.peg.2265 or g.2732.peg.2578) and g.2732.peg.1392 and g.2732.peg.327 and g.2732.peg.49 and g.2732.peg.517 and g.2732.peg.383 and g.2732.peg.34 and g.2732.peg.2821 and g.2732.peg.2828 and g.2732.peg.287 and g.2732.peg.101 and g.2732.peg.2589 and g.2732.peg.3819 and g.2732.peg.462 and g.2732.peg.486 and g.2732.peg.3781 and g.2732.peg.3145 and g.2732.peg.2167 and g.2732.peg.191 and unknown gene and g.2732.peg.1172 and g.2732.peg.643 and g.2732.peg.719 and g.2732.peg.73 and g.2732.peg.911 and (g.2732.peg.2852 or g.2732.peg.879) and unknown gene and g.2732.peg.386 and g.2732.peg.309 and g.2732.peg.245 and g.2732.peg.826 and g.2732.peg.1842 and g.2732.peg.837 and g.2732.peg.231 and g.2732.peg.855 and g.2732.peg.518 and g.2732.peg.3038 and g.2732.peg.452 and g.2732.peg.214 and g.2732.peg.902 and g.2732.peg.3657 and g.2732.peg.1464 and g.2732.peg.2824 and g.2732.peg.900 and g.2732.peg.2498 and g.2732.peg.2940 and g.2732.peg.233 and g.2732.peg.1981

4. RNA transcription
   → RNA transcription  (cytosol)
   Genes: g.2732.peg.3109 and g.2732.peg.2910 and g.2732.peg.958 and g.2732.peg.777 and g.2732.peg.71 and (g.2732.peg.764 or g.2732.peg.3889) and g.2732.peg.769 and g.2732.peg.883 and g.2732.peg.1278 and g.2732.peg.65 and g.2732.peg.3429 and g.2732.peg.2531 and g.2732.peg.2090

Boundary reactions, cytosol, leaves the system: 2-(Hydroxymethyl)phenol; 5-Methylthio-D-ribose; L-homocysteine.

Boundary reactions, cytosol, both ways: 4,5-dihydroxy-2,3-pentanedione; Produced biomass; Peptidoglycan polymer (n-1 subunits).

Boundary reactions, extracellular space, both ways: 1,2-Diacyl-sn-glycerol (dioctadecanoyl, n-C18:0); 1,5-Diaminopentane; meso-2,6-Diaminoheptanedioate; 4-hydroxybenzoate; L-cysteate(1-); Tyr-194 of apo-glycogenin protein (primer for glycogen synthesis); acetate; acetaldehyde; N-acetyl-D-glucosamine; Adenosylcobalamin; L-alanine; L-alanyl-L-aspartate; L-alanyl-L-glutamine; L-alanyl-L-glutamate; L-alanylglycine; L-alanyl-L-histidine; L-alanyl-L-leucine; L-alanyl-L-threonine; AMP; L-arabinose; Arabinotriose; Arbutin; L-asparagine; arsenite; arsenate; L-aspartate(1-); Biotin; butanesulfonate; calcium(2+); Cob(I)alamin; Cob(II)alamin; Cadmium; cellobiose; Cellulose, chain length 500 glc_D assumed, DOI: 10.1002/anie.200460587; L-cysteinylglycine; Citrate; Chloride; carbon dioxide; Co2+; cytosine; Cu2+; L-cysteine; Deoxycytidine; 2-deoxy-D-ribose; etha; ethanesulfonate; ethanol; Fe2+; Fe3+; Ferrichrome; Folate; Formate; D-Fructose; D-Galactose; galactitol; D-Glucosamine; glycolaldehyde; D-glucose; L-glutamine; L-glutamate(1-); Glycine; Glycyl-L-asparagine; Glycyl-L-aspartate; glycine betaine; Glycerol; Glycerol 3-phosphate; Gly-Cys; Glycyl-L-glutamine; Glycyl-L-glutamate; glycogen, structure 2 (glycogenin-1,6-{7[1,4-Glc], 4[1,4-Glc]}); glycogen, structure 4 (glycogenin-1,6-{2[1,4-Glc], [1,4-Glc]}); glycogen, structure 5 (glycogenin-2[1,4-Glc]); Glycylleucine; Glycyl-L-methionine; Glycylphenylalanine; Glycylproline; Glycyl-L-tyrosine; Reduced glutathione; Guanine; proton; Hydrogen; Water; Hydrogen sulfide; hexanesulfonate; Hg2+; L-histidine; Hypoxanthine; L-isoleucine; Isethionic acid; potassium; (R)-lactate; (S)-lactate; Lactose; L-leucine; L-lysinium(1+); Maltose; Maltohexaose; maltotriose; D-Mannose; Melibiose; D-Methionine; L-methionine; L-methionyl-L-alanine; L-methionine-R-sulfoxide; L-Methionine Sulfoxide; magnesium; Mn2+; D-Mannitol; Molybdate; 3-(n-Morpholino)Propanesulfonic Acid; Menaquinone 8; methanesulfonate; Nitrogen; Sodium; Nicotinate; Ammonium; NMN; O2; octadecanoate (n-C18:0); Lead; L-phenylalanine; Protoheme; hydrogenphosphate; propionate; L-proline; Putrescine; Pyridoxamine; Pyridoxal; Pyridoxine; pyruvate; Ubiquinone-8; D-ribose; Riboflavin; Salicin; D-glucitol; L-serine; Siroheme; sulfate; Spermidine; starch, structure 1 (1,6-{7[1,4-Glc], 4[1,4-Glc]}); starch, structure 2 (1,6-{2[1,4-Glc], [1,4-Glc]}); Sucrose; sulfoacetate; Taurine; Thiamin; L-threonine; Trehalose; thiosulfate(2-); L-tyrosine; uracil.

Boundary reactions, extracellular space, both ways: L-valine; Xanthine; aldehydo-D-xylose; Oat spelt xylan, MW 79200 (DOI: 10.1002/masy.200551405) = 528 xyl_D; Zinc.

Genes: g.2732.peg.2018, g.2732.peg.2942, g.2732.peg.2930, g.2732.peg.333, g.2732.peg.1983, g.2732.peg.820, g.2732.peg.2768, g.2732.peg.1261, g.2732.peg.1674, g.2732.peg.2884, g.2732.peg.1844, g.2732.peg.3244, g.2732.peg.3211, g.2732.peg.284, g.2732.peg.654, g.2732.peg.3879, g.2732.peg.885, g.2732.peg.1822, g.2732.peg.2199, g.2732.peg.1753, g.2732.peg.2504, g.2732.peg.718, g.2732.peg.1695, g.2732.peg.2844, g.2732.peg.2601, g.2732.peg.3195, g.2732.peg.3804, g.2732.peg.3845, g.2732.peg.617, g.2732.peg.754, g.2732.peg.2086, g.2732.peg.305, g.2732.peg.1346, g.2732.peg.167, g.2732.peg.1992, g.2732.peg.1316, g.2732.peg.577, g.2732.peg.2437, g.2732.peg.3666, g.2732.peg.1257, g.2732.peg.1003, g.2732.peg.1201, g.2732.peg.135, g.2732.peg.614, g.2732.peg.2412, g.2732.peg.1755, g.2732.peg.1488, g.2732.peg.1521, g.2732.peg.782, g.2732.peg.3695, g.2732.peg.877, g.2732.peg.683, g.2732.peg.1032, g.2732.peg.2977, g.2732.peg.289, g.2732.peg.301, g.2732.peg.2265, g.2732.peg.2578, g.2732.peg.1392, g.2732.peg.327, g.2732.peg.49, g.2732.peg.517, g.2732.peg.383, g.2732.peg.34, g.2732.peg.2821, g.2732.peg.2828, g.2732.peg.287, g.2732.peg.101, g.2732.peg.2589, g.2732.peg.3819, g.2732.peg.462, g.2732.peg.486, g.2732.peg.3781, g.2732.peg.3145, g.2732.peg.2167, g.2732.peg.191, g.2732.peg.1172, g.2732.peg.643, g.2732.peg.719, g.2732.peg.73, g.2732.peg.911, g.2732.peg.2852, g.2732.peg.879, g.2732.peg.386, g.2732.peg.309, g.2732.peg.245, g.2732.peg.826, g.2732.peg.1842, g.2732.peg.837, g.2732.peg.231, g.2732.peg.855, g.2732.peg.518, g.2732.peg.3038, g.2732.peg.452, g.2732.peg.214, g.2732.peg.902, g.2732.peg.3657, g.2732.peg.1464, g.2732.peg.2824, g.2732.peg.900, g.2732.peg.2498, g.2732.peg.2940, g.2732.peg.233, g.2732.peg.1981, g.2732.peg.3109, g.2732.peg.2910, g.2732.peg.958, g.2732.peg.777, g.2732.peg.71, g.2732.peg.764, g.2732.peg.3889, g.2732.peg.769, g.2732.peg.883, g.2732.peg.1278, g.2732.peg.65, g.2732.peg.3429, g.2732.peg.2531, g.2732.peg.2090